SRR9206319.asm1 (Gibbons-Lab/2021_microbiome_course_data): Fatty Acid Degradation
Organism: an organism or community that the file does not name
3 reactions and 8 genes.
The model file names no subsystems; reactions are grouped by the subsystem or pathway that their identifiers have in BiGG, VMH, KEGG or MetaCyc, so a group may be only a fragment of its pathway.

- Crotonoyl-CoA + H+ + NADH => Butanoyl-CoA + NAD+ in the cytosol. Acyl-CoA dehydrogenase (butanoyl-CoA) (EC 1.3.1.44, 1.3.1.9, 1.3.99.2), encoded by k141_478_25. KEGG R01171; MetaNetX MNXR95305.
- ATP + CoA + Tetradecanoate (n-C14:0) => AMP + Diphosphate + Tetradecanoyl-CoA (n-C14:0CoA) in the cytosol. Fatty acid  CoA ligase  tetradecanoate, encoded by k141_221_3 or k141_262_30 or k141_26_52 or k141_303_5 or k141_324_2 or k141_486_14. MetaNetX MNXR99145.
- (S)-3-Hydroxybutanoyl-CoA + 4 H+ => Crotonyl-CoA + H2O in the cytosol. HBCH, encoded by k141_90_8.

Genes: k141_478_25, k141_221_3, k141_262_30, k141_26_52, k141_303_5, k141_324_2, k141_486_14, k141_90_8